Shewanella_baltica_S4_bc04_testmultiplegenomes (TheMEMOLab/SalmonMicrobialGenomeAtlas_SMGA): Valine, leucine and isoleucine degradation
Organism: Shewanella baltica
19 reactions and 27 genes.
The model file names no subsystems; reactions are grouped by the subsystem or pathway that their identifiers have in BiGG, VMH, KEGG or MetaCyc, so a group may be only a fragment of its pathway.

1. acetyl CoA propanoyl CoA 2 C acetyltransferase, EC 2.3.1.16, 2.3.1.9
   Acetyl-CoA + Propanoyl-CoA <-> CoA + 2-Methyl-3-acetoacetyl-CoA  (cytosol)
   Genes: Shewanella_baltica_S4_bc04__testmultiplegenomes.RAST.CDS.2110 or Shewanella_baltica_S4_bc04__testmultiplegenomes.RAST.CDS.2109 or Shewanella_baltica_S4_bc04__testmultiplegenomes.RAST.CDS.24 or Shewanella_baltica_S4_bc04__testmultiplegenomes.RAST.CDS.25 or Shewanella_baltica_S4_bc04__testmultiplegenomes.RAST.CDS.2111 or Shewanella_baltica_S4_bc04__testmultiplegenomes.RAST.CDS.2112

2. 2S 3S 3 hydroxy 2 methylbutanoyl CoA NAD plus oxidoreductase, EC 1.1.1.178, 1.1.1.35
   NAD+ + (S)-3-Hydroxy-2-methylbutyryl-CoA <-> H+ + NADH + 2-Methyl-3-acetoacetyl-CoA  (cytosol)
   Genes: Shewanella_baltica_S4_bc04__testmultiplegenomes.RAST.CDS.2113 or Shewanella_baltica_S4_bc04__testmultiplegenomes.RAST.CDS.26 or Shewanella_baltica_S4_bc04__testmultiplegenomes.RAST.CDS.2114

3. L leucine NAD plus oxidoreductase deaminating, EC 1.4.1.9
   H2O + NAD+ + L-Leucine <-> H+ + Ammonium + NADH + 4-Methyl-2-oxopentanoate  (cytosol)
   Genes: Shewanella_baltica_S4_bc04__testmultiplegenomes.RAST.CDS.2566 or Shewanella_baltica_S4_bc04__testmultiplegenomes.RAST.CDS.2565

4. L Leucine 2 oxoglutarate aminotransferase, EC 2.6.1.42, 2.6.1.6, 2.6.1.67
   2-Oxoglutarate + L-Leucine <-> L-Glutamate + 4-Methyl-2-oxopentanoate  (cytosol)
   Genes: Shewanella_baltica_S4_bc04__testmultiplegenomes.RAST.CDS.476

5. R07601, EC 1.2.4.4
   H+ + Thiamine diphosphate + 4-Methyl-2-oxopentanoate -> CO2 + 3-Methyl-1-hydroxybutyl-TPP  (cytosol)
   Genes: Shewanella_baltica_S4_bc04__testmultiplegenomes.RAST.CDS.3000 and Shewanella_baltica_S4_bc04__testmultiplegenomes.RAST.CDS.2999

6. L Valine 2 oxoglutarate aminotransferase, EC 2.6.1.42, 2.6.1.6
   2-Oxoglutarate + L-Valine <-> L-Glutamate + 3-Methyl-2-oxobutanoate  (cytosol)
   Genes: Shewanella_baltica_S4_bc04__testmultiplegenomes.RAST.CDS.476

7. L Valine NAD plus oxidoreductasedeaminating, EC 1.4.1.-, 1.4.1.23, 1.4.1.9
   H2O + NAD+ + L-Valine <-> H+ + Ammonium + NADH + 3-Methyl-2-oxobutanoate  (cytosol)
   Genes: Shewanella_baltica_S4_bc04__testmultiplegenomes.RAST.CDS.2565 or Shewanella_baltica_S4_bc04__testmultiplegenomes.RAST.CDS.2566

8. R07599, EC 1.2.4.4
   H+ + Thiamine diphosphate + 3-Methyl-2-oxobutanoate -> CO2 + 2m1hptpp  (cytosol)
   Genes: Shewanella_baltica_S4_bc04__testmultiplegenomes.RAST.CDS.2999 and Shewanella_baltica_S4_bc04__testmultiplegenomes.RAST.CDS.3000

9. R07600, EC 1.2.4.4
   Lipoamide + 2m1hptpp <-> Thiamine diphosphate + S-(2-Methylpropanoyl)-dihydrolipoamide  (cytosol)
   Genes: Shewanella_baltica_S4_bc04__testmultiplegenomes.RAST.CDS.3000 and Shewanella_baltica_S4_bc04__testmultiplegenomes.RAST.CDS.2999

10. 2 methylpropanoyl CoA enzyme N6 dihydrolipoyllysine S 2 methylpropanoyltransferase, EC 2.3.1.168
   Dihydrolipoamide + Isobutyryl-CoA <-> CoA + S-(2-Methylpropanoyl)-dihydrolipoamide  (cytosol)
   Genes: Shewanella_baltica_S4_bc04__testmultiplegenomes.RAST.CDS.2998

11. R07603, EC 1.2.4.4
   H+ + Thiamine diphosphate + (S)-3-Methyl-2-oxopentanoate -> CO2 + 2m1hbtpp  (cytosol)
   Genes: Shewanella_baltica_S4_bc04__testmultiplegenomes.RAST.CDS.2999 and Shewanella_baltica_S4_bc04__testmultiplegenomes.RAST.CDS.3000

12. L Isoleucine 2 oxoglutarate aminotransferase, EC 2.6.1.42
   2-Oxoglutarate + L-Isoleucine <-> L-Glutamate + (S)-3-Methyl-2-oxopentanoate  (cytosol)
   Genes: Shewanella_baltica_S4_bc04__testmultiplegenomes.RAST.CDS.476

13. S 3 Hydroxy 3 methylglutaryl CoA hydro lyase trans 3 methylglutaconyl CoA forming, EC 4.2.1.18
   Hydroxymethylglutaryl CoA <-> H2O + 3-Methylglutaconyl-CoA  (cytosol)
   Genes: Shewanella_baltica_S4_bc04__testmultiplegenomes.RAST.CDS.2013

14. 3 methylbutanoyl CoA acceptor 2 3 oxidoreductase, EC 1.3.8.4, 1.3.99.10, 1.3.99.3
   FADH2 + 3-Methylbut-2-enoyl-CoA -> H+ + FAD + Isovaleryl-CoA  (cytosol)
   Genes: Shewanella_baltica_S4_bc04__testmultiplegenomes.RAST.CDS.2016 or Shewanella_baltica_S4_bc04__testmultiplegenomes.RAST.CDS.2015

15. 3 Methylcrotonoyl CoA carbon dioxide ligase ADP forming, EC 6.4.1.4
   ATP + Bicarbonate + 3-Methylbut-2-enoyl-CoA -> H+ + ADP + Phosphate + 3-Methylglutaconyl-CoA  (cytosol)
   Genes: Shewanella_baltica_S4_bc04__testmultiplegenomes.RAST.CDS.2012 or Shewanella_baltica_S4_bc04__testmultiplegenomes.RAST.CDS.2014

16. L Alanine 3 oxopropanoate aminotransferase, EC 2.6.1.18
   L-Alanine + 2-Methyl-3-oxopropanoate <-> Pyruvate + 3aib_L  (cytosol)
   Genes: Shewanella_baltica_S4_bc04__testmultiplegenomes.RAST.CDS.4359 or Shewanella_baltica_S4_bc04__testmultiplegenomes.RAST.CDS.4358

17. 2S 3S 3 Hydroxy 2 methylbutanoyl CoA hydro liase, EC 4.2.1.17
   (S)-3-Hydroxy-2-methylbutyryl-CoA <-> H2O + Trans-2-Methylbut-2-enoyl-CoA  (cytosol)
   Genes: Shewanella_baltica_S4_bc04__testmultiplegenomes.RAST.CDS.2113 or Shewanella_baltica_S4_bc04__testmultiplegenomes.RAST.CDS.4923 or Shewanella_baltica_S4_bc04__testmultiplegenomes.RAST.CDS.26 or Shewanella_baltica_S4_bc04__testmultiplegenomes.RAST.CDS.811 or Shewanella_baltica_S4_bc04__testmultiplegenomes.RAST.CDS.2114 or Shewanella_baltica_S4_bc04__testmultiplegenomes.RAST.CDS.4924

18. S 3 Hydroxyisobutyryl CoA hydro lyase, EC 4.2.1.17
   H2O + 2-Methylprop-2-enoyl-CoA <-> (S)-3-Hydroxyisobutyryl-CoA  (cytosol)
   Genes: Shewanella_baltica_S4_bc04__testmultiplegenomes.RAST.CDS.4924 or Shewanella_baltica_S4_bc04__testmultiplegenomes.RAST.CDS.2114 or Shewanella_baltica_S4_bc04__testmultiplegenomes.RAST.CDS.811 or Shewanella_baltica_S4_bc04__testmultiplegenomes.RAST.CDS.4923 or Shewanella_baltica_S4_bc04__testmultiplegenomes.RAST.CDS.26 or Shewanella_baltica_S4_bc04__testmultiplegenomes.RAST.CDS.2113

19. S 3 Hydroxyisobutyryl CoA hydrolase, EC 3.1.2.4
   H2O + (S)-3-Hydroxyisobutyryl-CoA -> H+ + CoA + 3-Hydroxy-2-methylpropanoate  (cytosol)
   Genes: Shewanella_baltica_S4_bc04__testmultiplegenomes.RAST.CDS.3893 or Shewanella_baltica_S4_bc04__testmultiplegenomes.RAST.CDS.3892